# Cardiolipin Biosynthesis CL(18:2(9Z,12Z)/18:4(6Z,9Z,12Z,15Z)/16:1(9Z)/20:4(5Z,8Z,11Z,14Z)) (SMP0217807)

Organism: Homo sapiens
Category: Metabolic

## Summary
Cardiolipin (CL) is an important component of the inner mitochondrial membrane where it constitutes about 20% of the total lipid composition. It is essential for the optimal function of numerous enzymes that are involved in mitochondrial energy metabolism (Wikipedia). Cardiolipin biosynthesis occurs mainly in the mitochondria, but there also exists an alternative synthesis route for CDP-diacylglycerol that takes place in the endoplasmic reticulum. This second route may supplement this pathway. All membrane-localized enzymes are coloured dark green in the image. First, dihydroxyacetone phosphate (or glycerone phosphate) from glycolysis is used by the cytosolic enzyme glycerol-3-phosphate dehydrogenase [NAD(+)] to synthesize sn-glycerol 3-phosphate. Second, the mitochondrial outer membrane enzyme glycerol-3-phosphate acyltransferase esterifies an acyl-group to the sn-1 position of sn-glycerol 3-phosphate to form 1-acyl-sn-glycerol 3-phosphate (lysophosphatidic acid or LPA). Third, the enzyme 1-acyl-sn-glycerol-3-phosphate acyltransferase converts LPA into phosphatidic acid (PA or 1,2-diacyl-sn-glycerol 3-phosphate) by esterifying an acyl-group to the sn-2 position of the glycerol backbone. PA is then transferred to the inner mitochondrial membrane to continue cardiolipin synthesis. Fourth, magnesium-dependent phosphatidate cytidylyltransferase catalyzes the conversion of PA into CDP-diacylglycerol. Fifth, CDP-diacylglycerol--glycerol-3-phosphate 3-phosphatidyltransferase synthesizes phosphatidylglycerophosphate (PGP). Sixth, phosphatidylglycerophosphatase and protein-tyrosine phosphatase dephosphorylates PGP to form phosphatidylglycerol (PG). Last, cardiolipin synthase catalyzes the synthesis of cardiolipin by transferring a phosphatidyl group from a second CDP-diacylglycerol to PG. It requires a divalent metal cation cofactor.

## References
PMID 16678169, PMID 21173190, PMID 22409430, PMID 16460752, PMID 24549054, PMID 7772607, PMID 14702039, PMID 17974005